Lactobacillus casei M36 (Tjmoutinho/Lactobacillus): Valine, leucine and isoleucine degradation
Organism: Lacticaseibacillus casei M36
13 reactions and 5 genes.
The model file names no subsystems; reactions are grouped by the subsystem or pathway that their identifiers have in BiGG, VMH, KEGG or MetaCyc, so a group may be only a fragment of its pathway.

reaction | equation | compartment | EC | gene rule | PMID
rxn01925_c: 2-methylpropanoyl-CoA:enzyme N6-(dihydrolipoyl)lysine S-(2-methylpropanoyl)transferase | Dihydrolipoamide + Isobutyryl-CoA <=> CoA + S-(2-Methylpropionyl)-dihydrolipoamide | cytosol | 2.3.1.168 | 1051657_._3_._peg_._1741 | -
rxn07431_c: rxn07431 | Lipoamide + 2-Methyl-1-hydroxypropyl-TPP <=> TPP + S-(2-Methylpropionyl)-dihydrolipoamide | cytosol | 1.2.4.4 | 1051657_._3_._peg_._1742 and 1051657_._3_._peg_._1743 | -
rxn07434_c: rxn07434 | TPP + H+ + 3MOP => CO2 + 2-Methyl-1-hydroxybutyl-TPP | cytosol | 1.2.4.4 | 1051657_._3_._peg_._1742 and 1051657_._3_._peg_._1743 | -
rxn07435_c: rxn07435 | Lipoamide + 2-Methyl-1-hydroxybutyl-TPP <=> TPP + S-(2-Methylbutanoyl)-dihydrolipoamide-E | cytosol | 1.2.4.4 | 1051657_._3_._peg_._1742 and 1051657_._3_._peg_._1743 | -
rxn07433_c: rxn07433 | Lipoamide + 3-Methyl-1-hydroxybutyl-TPP <=> TPP + S-(3-Methylbutanoyl)-dihydrolipoamide-E | cytosol | 1.2.4.4 | 1051657_._3_._peg_._1742 and 1051657_._3_._peg_._1743 | -
rxn07430_c: rxn07430 | TPP + H+ + 3-Methyl-2-oxobutanoate => CO2 + 2-Methyl-1-hydroxypropyl-TPP | cytosol | 1.2.4.4 | 1051657_._3_._peg_._1742 and 1051657_._3_._peg_._1743 | -
rxn07432_c: rxn07432 | TPP + H+ + 4MOP => CO2 + 3-Methyl-1-hydroxybutyl-TPP | cytosol | 1.2.4.4 | 1051657_._3_._peg_._1742 and 1051657_._3_._peg_._1743 | -
rxn06586_c: 3-methylbutanoyl-CoA:enzyme N6-(dihydrolipoyl)lysine S-(3-methylbutanoyl)transferase | Dihydrolipoamide + Isovaleryl-CoA <=> CoA + S-(3-Methylbutanoyl)-dihydrolipoamide-E | cytosol | 2.3.1.168 | 1051657_._3_._peg_._1741 | -
rxn06335_c: (S)-2-methylbutanoyl-CoA:enzyme N6-(dihydrolipoyl)lysine S-(2-methylbutanoyl)transferase | Dihydrolipoamide + 2-Methylbutyryl-CoA <=> CoA + S-(2-Methylbutanoyl)-dihydrolipoamide-E | cytosol | 2.3.1.168 | 1051657_._3_._peg_._1741 | -
rxn01575_c: L-Isoleucine:2-oxoglutarate aminotransferase | 2-Oxoglutarate + L-Isoleucine <=> L-Glutamate + 3MOP | cytosol | 2.6.1.42 | 1051657_._3_._peg_._2275 | -
rxn00903_c: L-Valine:2-oxoglutarate aminotransferase | 2-Oxoglutarate + L-Valine <=> L-Glutamate + 3-Methyl-2-oxobutanoate | cytosol | 2.6.1.42, 2.6.1.6 | 1051657_._3_._peg_._2275 | -
rxn00806_c: L-Leucine:2-oxoglutarate aminotransferase | 2-Oxoglutarate + L-Leucine <=> L-Glutamate + 4MOP | cytosol | 2.6.1.42, 2.6.1.6, 2.6.1.67 | 1051657_._3_._peg_._2275 | -
rxn00676_c: acetyl-CoA:propanoyl-CoA 2-C-acetyltransferase | Acetyl-CoA + Propionyl-CoA <=> CoA + 2-Methylacetoacetyl-CoA | cytosol | 2.3.1.16, 2.3.1.9 | 1051657_._3_._peg_._2099 | -

Genes: 1051657_._3_._peg_._1742, 1051657_._3_._peg_._1743, 1051657_._3_._peg_._1741, 1051657_._3_._peg_._2275, 1051657_._3_._peg_._2099